Transport reactions in Homo sapiens (part 5 of 22)
Subsystem of blankName (saracardoso/Metabolic_Models), a genome-scale metabolic model of Homo sapiens. It holds 4034 reactions and 586 genes.

- threonine [cytosol] + tyrosine [extracellular] => threonine [extracellular] + tyrosine [cytosol]. MAR05547, encoded by SLC7A5 or SLC4A5. PMID 14770309, 14770310. MetaNetX MNXR105578. Closed in the default model.
- Na+ [extracellular] + threonine [extracellular] => Na+ [cytosol] + threonine [cytosol]. MAR05326, encoded by SLC6A15 or SLC38A1 or SLC38A2 or SLC38A4 or SLC6A14. PMID 12845534, 10823827, 11452978, 15632147. MetaNetX MNXR104842. Closed in the default model.
- threonine [cytosol] + valine [extracellular] => threonine [extracellular] + valine [cytosol]. MAR05572, encoded by SLC7A5. PMID 14770309, 14770310. MetaNetX MNXR105601. Closed in the default model.
- glycine [cytosol] + threonine [extracellular] => glycine [extracellular] + threonine [cytosol]. MAR05470, encoded by SLC7A5 or SLC7A10 or SLC3A2. PMID 14770309, 14770310. MetaNetX MNXR104841. Closed in the default model.
- glycine [extracellular] + Na+ [extracellular] + serine [cytosol] => glycine [cytosol] + Na+ [cytosol] + serine [extracellular]. MAR05589, encoded by SLC7A6 or SLC7A5. PMID 14770309, 14770310. MetaNetX MNXR105616. Closed in the default model.
- glycine [cytosol] + tryptophan [extracellular] => glycine [extracellular] + tryptophan [cytosol]. MAR05462, encoded by SLC7A5. PMID 14770309, 14770310. MetaNetX MNXR105507. Closed in the default model.
- glycine [extracellular] + methionine [cytosol] + Na+ [extracellular] => glycine [cytosol] + methionine [extracellular] + Na+ [cytosol]. MAR05590, encoded by SLC7A6 or SLC7A5. PMID 14770309, 14770310. MetaNetX MNXR105617. Closed in the default model.
- glycine [cytosol] + phenylalanine [extracellular] => glycine [extracellular] + phenylalanine [cytosol]. MAR05463, encoded by SLC7A5. PMID 14770309, 14770310. MetaNetX MNXR105508. Closed in the default model.
- glycine [extracellular] + Na+ [extracellular] + tryptophan [cytosol] => glycine [cytosol] + Na+ [cytosol] + tryptophan [extracellular]. MAR05591, encoded by SLC7A6 or SLC7A5. PMID 14770309, 14770310. MetaNetX MNXR105618. Closed in the default model.
- glycine [cytosol] + tyrosine [extracellular] => glycine [extracellular] + tyrosine [cytosol]. MAR05464, encoded by SLC7A5. PMID 14770309, 14770310. MetaNetX MNXR105509. Closed in the default model.
- glycine [extracellular] + Na+ [extracellular] + phenylalanine [cytosol] => glycine [cytosol] + Na+ [cytosol] + phenylalanine [extracellular]. MAR05592, encoded by SLC7A6 or SLC7A5. PMID 14770309, 14770310. MetaNetX MNXR105619. Closed in the default model.
- glycine [cytosol] + proline [extracellular] => glycine [extracellular] + proline [cytosol]. MAR05467, encoded by SLC7A5. PMID 14770309, 14770310. MetaNetX MNXR105511. Closed in the default model.
- glycine [extracellular] + Na+ [extracellular] + tyrosine [cytosol] => glycine [cytosol] + Na+ [cytosol] + tyrosine [extracellular]. MAR05593, encoded by SLC7A6 or SLC7A5. PMID 14770309, 14770310. MetaNetX MNXR105620. Closed in the default model.
- glycine [cytosol] + valine [extracellular] => glycine [extracellular] + valine [cytosol]. MAR05469, encoded by SLC7A5. PMID 14770309, 14770310. MetaNetX MNXR105513. Closed in the default model.
- cysteine [cytosol] + glycine [extracellular] + Na+ [extracellular] => cysteine [extracellular] + glycine [cytosol] + Na+ [cytosol]. MAR05594, encoded by SLC7A6 or SLC7A5. PMID 14770309, 14770310. MetaNetX MNXR105621. Closed in the default model.
- cysteine [extracellular] + Na+ [extracellular] + valine [cytosol] => cysteine [cytosol] + Na+ [cytosol] + valine [extracellular]. MAR05718, encoded by SLC7A6. PMID 14770309, 14770310. MetaNetX MNXR105726.
- cysteine [cytosol] + Na+ [extracellular] + serine [extracellular] => cysteine [extracellular] + Na+ [cytosol] + serine [cytosol]. MAR05639, encoded by SLC7A6 or SLC1A5 or SLC1A4. PMID 14770309, 14770310. MetaNetX MNXR104334. Closed in the default model.
- cysteine [extracellular] + Na+ [extracellular] + threonine [cytosol] => cysteine [cytosol] + Na+ [cytosol] + threonine [extracellular]. MAR05719, encoded by SLC7A6 or SLC1A5 or SLC1A4 or SLC7A11. PMID 14770309, 14770310. MetaNetX MNXR97015. Closed in the default model.
- cysteine [cytosol] + methionine [extracellular] + Na+ [extracellular] => cysteine [extracellular] + methionine [cytosol] + Na+ [cytosol]. MAR05654, encoded by SLC7A6 or SLC7A5. PMID 14770309, 14770310. MetaNetX MNXR105666. Closed in the default model.
- cysteine [extracellular] + homoserine [cytosol] + Na+ [extracellular] => cysteine [cytosol] + homoserine [extracellular] + Na+ [cytosol]. MAR05720, encoded by SLC7A6. PMID 14770309, 14770310. MetaNetX MNXR105727.
- cysteine [cytosol] + Na+ [extracellular] + tryptophan [extracellular] => cysteine [extracellular] + Na+ [cytosol] + tryptophan [cytosol]. MAR05669, encoded by SLC7A6 or SLC7A5. PMID 14770309, 14770310. MetaNetX MNXR105681. Closed in the default model.
- cysteine [extracellular] + isoleucine [cytosol] + Na+ [extracellular] => cysteine [cytosol] + isoleucine [extracellular] + Na+ [cytosol]. MAR05721, encoded by SLC7A6. PMID 14770309, 14770310. MetaNetX MNXR105728.
- cysteine [cytosol] + Na+ [extracellular] + phenylalanine [extracellular] => cysteine [extracellular] + Na+ [cytosol] + phenylalanine [cytosol]. MAR05684, encoded by SLC7A6. PMID 14770309, 14770310. MetaNetX MNXR105696.
- cysteine [extracellular] + lysine [cytosol] + Na+ [extracellular] => cysteine [cytosol] + lysine [extracellular] + Na+ [cytosol]. MAR05867, encoded by SLC7A6. PMID 14770309, 14770310. MetaNetX MNXR105863.
- cysteine [cytosol] + Na+ [extracellular] + tyrosine [extracellular] => cysteine [extracellular] + Na+ [cytosol] + tyrosine [cytosol]. MAR05699, encoded by SLC7A6. PMID 14770309, 14770310. MetaNetX MNXR105711.
- cysteine [extracellular] + Na+ [extracellular] + ornithine [cytosol] => cysteine [cytosol] + Na+ [cytosol] + ornithine [extracellular]. MAR05869, encoded by SLC7A6. PMID 14770309, 14770310. MetaNetX MNXR105865.
- cysteine [cytosol] + leucine [extracellular] + Na+ [extracellular] => cysteine [extracellular] + leucine [cytosol] + Na+ [cytosol]. MAR05730, encoded by SLC7A6. PMID 14770309, 14770310. MetaNetX MNXR105737.
- cysteine [extracellular] + histidine [cytosol] + Na+ [extracellular] => cysteine [cytosol] + histidine [extracellular] + Na+ [cytosol]. MAR05870, encoded by SLC7A6. PMID 14770309, 14770310. MetaNetX MNXR105866.
- cysteine [cytosol] + Na+ [extracellular] + proline [extracellular] => cysteine [extracellular] + Na+ [cytosol] + proline [cytosol]. MAR05745, encoded by SLC7A6. PMID 14770309, 14770310. MetaNetX MNXR105752.
- citrulline [cytosol] + cysteine [extracellular] + Na+ [extracellular] => citrulline [extracellular] + cysteine [cytosol] + Na+ [cytosol]. MAR05871, encoded by SLC7A6. PMID 14770309, 14770310. MetaNetX MNXR105867.
- citrulline [extracellular] + H+ [extracellular] + ornithine [cytosol] => citrulline [cytosol] + H+ [cytosol] + ornithine [extracellular]. MAR04995, no gene assigned. PMID 14770309, 14770310. MetaNetX MNXR105405. Closed in the default model.
- citrulline [cytosol] => citrulline [extracellular]. MAR04849, encoded by SLC7A2. PMID 14770310, 11004451, 15465786, 16082501, 17466261, 7718542, 10049700, 10072483, 10391915, 10574970, 11311135, 11389679, 11557028, 11564694, 11742812, 11827462, 12117417, 12824232, 14574404, 7690540, 9751058, 9759917, 12883891, 16288981, 1904693, 4424190, 6432599, 9868191. MetaNetX MNXR96735. Closed in the default model.
- citrulline [extracellular] + glycine [cytosol] => citrulline [cytosol] + glycine [extracellular]. MAR05971, encoded by SLC7A9 and SLC7A6 and SLC3A1. PMID 14770309, 14770310. MetaNetX MNXR105965.
- citrulline [cytosol] + lysine [extracellular] => citrulline [extracellular] + lysine [cytosol]. MAR05581, encoded by SLC7A6 or SLC7A5. PMID 14770309, 14770310. MetaNetX MNXR105609. Closed in the default model.
- alanine [cytosol] + citrulline [extracellular] => alanine [extracellular] + citrulline [cytosol]. MAR05972, encoded by SLC7A9 and SLC7A6 and SLC3A1. PMID 14770309, 14770310. MetaNetX MNXR105966.
- citrulline [cytosol] + histidine [extracellular] => citrulline [extracellular] + histidine [cytosol]. MAR05586, encoded by SLC7A6 or SLC7A5. PMID 14770309, 14770310. MetaNetX MNXR105613. Closed in the default model.
- citrulline [extracellular] + glutamine [cytosol] => citrulline [cytosol] + glutamine [extracellular]. MAR05973, encoded by SLC7A9 and SLC7A6 and SLC3A1. PMID 14770309, 14770310. MetaNetX MNXR105967.
- citrulline [cytosol] + glycine [extracellular] + Na+ [extracellular] => citrulline [extracellular] + glycine [cytosol] + Na+ [cytosol]. MAR05831, encoded by SLC7A6. PMID 14770309, 14770310. MetaNetX MNXR105828.
- citrulline [extracellular] + serine [cytosol] => citrulline [cytosol] + serine [extracellular]. MAR05974, encoded by SLC7A9 and SLC7A6 and SLC3A1. PMID 14770309, 14770310. MetaNetX MNXR105968.
- citrulline [cytosol] + glutamine [extracellular] + Na+ [extracellular] => citrulline [extracellular] + glutamine [cytosol] + Na+ [cytosol]. MAR05841, encoded by SLC7A6. PMID 14770309, 14770310. MetaNetX MNXR105838.
- citrulline [extracellular] + methionine [cytosol] => citrulline [cytosol] + methionine [extracellular]. MAR05975, encoded by SLC7A9 and SLC7A6 and SLC3A1. PMID 14770309, 14770310. MetaNetX MNXR105969.
- citrulline [cytosol] + Na+ [extracellular] + serine [extracellular] => citrulline [extracellular] + Na+ [cytosol] + serine [cytosol]. MAR05846, encoded by SLC7A6. PMID 14770309, 14770310. MetaNetX MNXR105842.
- citrulline [extracellular] + tryptophan [cytosol] => citrulline [cytosol] + tryptophan [extracellular]. MAR05976, encoded by SLC7A9 and SLC7A6 and SLC3A1. PMID 14770309, 14770310. MetaNetX MNXR105970.
- citrulline [cytosol] + methionine [extracellular] + Na+ [extracellular] => citrulline [extracellular] + methionine [cytosol] + Na+ [cytosol]. MAR05851, encoded by SLC7A6. PMID 14770309, 14770310. MetaNetX MNXR105847.
- citrulline [extracellular] + phenylalanine [cytosol] => citrulline [cytosol] + phenylalanine [extracellular]. MAR05977, encoded by SLC7A9 and SLC7A6 and SLC3A1. PMID 14770309, 14770310. MetaNetX MNXR105971.
- citrulline [cytosol] + Na+ [extracellular] + tryptophan [extracellular] => citrulline [extracellular] + Na+ [cytosol] + tryptophan [cytosol]. MAR05856, encoded by SLC7A6. PMID 14770309, 14770310. MetaNetX MNXR105852.
- citrulline [extracellular] + tyrosine [cytosol] => citrulline [cytosol] + tyrosine [extracellular]. MAR05978, encoded by SLC7A9 and SLC7A6 and SLC3A1. PMID 14770309, 14770310. MetaNetX MNXR105972.
- citrulline [cytosol] + Na+ [extracellular] + phenylalanine [extracellular] => citrulline [extracellular] + Na+ [cytosol] + phenylalanine [cytosol]. MAR05861, encoded by SLC7A6. PMID 14770309, 14770310. MetaNetX MNXR105857.
- citrulline [extracellular] + cysteine [cytosol] => citrulline [cytosol] + cysteine [extracellular]. MAR05979, encoded by SLC7A9 and SLC7A6 and SLC3A1. PMID 14770309, 14770310. MetaNetX MNXR105973.
- citrulline [cytosol] + Na+ [extracellular] + tyrosine [extracellular] => citrulline [extracellular] + Na+ [cytosol] + tyrosine [cytosol]. MAR05866, encoded by SLC7A6. PMID 14770309, 14770310. MetaNetX MNXR105862.
- citrulline [extracellular] + leucine [cytosol] => citrulline [cytosol] + leucine [extracellular]. MAR05980, encoded by SLC7A9 and SLC7A6 and SLC3A1. PMID 14770309, 14770310. MetaNetX MNXR105974.
- citrulline [cytosol] + leucine [extracellular] + Na+ [extracellular] => citrulline [extracellular] + leucine [cytosol] + Na+ [cytosol]. MAR05876, encoded by SLC7A6. PMID 14770309, 14770310. MetaNetX MNXR105872.
- citrulline [extracellular] + proline [cytosol] => citrulline [cytosol] + proline [extracellular]. MAR05981, encoded by SLC7A9 and SLC7A6 and SLC3A1. PMID 14770309, 14770310. MetaNetX MNXR105975.
- citrulline [cytosol] + Na+ [extracellular] + proline [extracellular] => citrulline [extracellular] + Na+ [cytosol] + proline [cytosol]. MAR05881, encoded by SLC7A6. PMID 14770309, 14770310. MetaNetX MNXR105877.
- asparagine [cytosol] + citrulline [extracellular] => asparagine [extracellular] + citrulline [cytosol]. MAR05982, encoded by SLC7A9 and SLC7A6 and SLC3A1. PMID 14770309, 14770310. MetaNetX MNXR105976.
- citrulline [cytosol] + Na+ [extracellular] + valine [extracellular] => citrulline [extracellular] + Na+ [cytosol] + valine [cytosol]. MAR05891, encoded by SLC7A6. PMID 14770309, 14770310. MetaNetX MNXR105887.
- citrulline [extracellular] + valine [cytosol] => citrulline [cytosol] + valine [extracellular]. MAR05983, encoded by SLC7A9 and SLC7A6 and SLC3A1. PMID 14770309, 14770310. MetaNetX MNXR105977.
- citrulline [cytosol] + Na+ [extracellular] + threonine [extracellular] => citrulline [extracellular] + Na+ [cytosol] + threonine [cytosol]. MAR05896, encoded by SLC7A6. PMID 14770309, 14770310. MetaNetX MNXR105892.
- citrulline [extracellular] + threonine [cytosol] => citrulline [cytosol] + threonine [extracellular]. MAR05984, encoded by SLC7A9 and SLC7A6 and SLC3A1. PMID 14770309, 14770310. MetaNetX MNXR105978.
- citrulline [cytosol] + homoserine [extracellular] + Na+ [extracellular] => citrulline [extracellular] + homoserine [cytosol] + Na+ [cytosol]. MAR05901, encoded by SLC7A6. PMID 14770309, 14770310. MetaNetX MNXR105897.
- citrulline [extracellular] + homoserine [cytosol] => citrulline [cytosol] + homoserine [extracellular]. MAR05985, encoded by SLC7A9 and SLC7A6 and SLC3A1. PMID 14770309, 14770310. MetaNetX MNXR105979.
- citrulline [cytosol] + isoleucine [extracellular] + Na+ [extracellular] => citrulline [extracellular] + isoleucine [cytosol] + Na+ [cytosol]. MAR05906, encoded by SLC7A6. PMID 14770309, 14770310. MetaNetX MNXR105902.
- citrulline [extracellular] + isoleucine [cytosol] => citrulline [cytosol] + isoleucine [extracellular]. MAR05986, encoded by SLC7A9 and SLC7A6 and SLC3A1. PMID 14770309, 14770310. MetaNetX MNXR105980.
- citrulline [cytosol] + H+ [cytosol] + lysine [mitochondria] => citrulline [mitochondria] + H+ [mitochondria] + lysine [cytosol]. MAR06305, encoded by SLC25A2. PMID 14598172. MetaNetX MNXR106278. Closed in the default model.
- citrulline [mitochondria] + lysine [cytosol] + H+ [inner mitochondria] => citrulline [cytosol] + H+ [mitochondria] + lysine [mitochondria]. MAR06306, encoded by SLC25A2. PMID 14598172. MetaNetX MNXR106289. Closed in the default model.
- citrulline [cytosol] + histidine [mitochondria] + H+ [inner mitochondria] => citrulline [mitochondria] + H+ [mitochondria] + histidine [cytosol]. MAR06315, encoded by SLC25A2. PMID 14598172. MetaNetX MNXR106288. Closed in the default model.
- citrulline [mitochondria] + histidine [cytosol] + H+ [inner mitochondria] => citrulline [cytosol] + H+ [mitochondria] + histidine [mitochondria]. MAR06316, encoded by SLC25A2. PMID 14598172. MetaNetX MNXR106291. Closed in the default model.
- citrulline [cytosol] + H+ [cytosol] + ornithine [mitochondria] => citrulline [mitochondria] + H+ [mitochondria] + ornithine [cytosol]. MAR06318, encoded by SLC25A15 or SLC25A2. PMID 14598172. Closed in the default model.
- citrulline [mitochondria] + ornithine [cytosol] + H+ [inner mitochondria] => citrulline [cytosol] + H+ [mitochondria] + ornithine [mitochondria]. MAR06317, encoded by SLC25A15 or SLC25A2. PMID 14598172. Closed in the default model.
- citrulline [cytosol] + ornithine [extracellular] => citrulline [extracellular] + ornithine [cytosol]. Amino Acid-Polyamine-Organocation (Apc) Tcdb:2.A.3.8.15, encoded by SLC7A9. PMID 14770309, 14770310. MetaNetX MNXR105405. Closed in the default model.
- glycine [extracellular] + Na+ [extracellular] + ornithine [cytosol] => glycine [cytosol] + Na+ [cytosol] + ornithine [extracellular]. MAR05829, encoded by SLC7A6. PMID 14770309, 14770310. MetaNetX MNXR105826.
- glycine [cytosol] + isoleucine [extracellular] => glycine [extracellular] + isoleucine [cytosol]. MAR05472, encoded by SLC7A5. PMID 14770309, 14770310. MetaNetX MNXR105515. Closed in the default model.
- glycine [extracellular] + leucine [cytosol] + Na+ [extracellular] => glycine [cytosol] + leucine [extracellular] + Na+ [cytosol]. MAR05595, encoded by SLC7A6 or SLC7A5. PMID 14770309, 14770310. MetaNetX MNXR105622. Closed in the default model.
- glycine [cytosol] + Na+ [extracellular] + serine [extracellular] => glycine [extracellular] + Na+ [cytosol] + serine [cytosol]. MAR05632, encoded by SLC7A6 or SLC7A5. PMID 14770309, 14770310. MetaNetX MNXR105649. Closed in the default model.
- glycine [extracellular] + Na+ [extracellular] + proline [cytosol] => glycine [cytosol] + Na+ [cytosol] + proline [extracellular]. MAR05596, encoded by SLC7A6 or SLC7A5. PMID 14770309, 14770310. MetaNetX MNXR105623. Closed in the default model.
- glycine [cytosol] + methionine [extracellular] + Na+ [extracellular] => glycine [extracellular] + methionine [cytosol] + Na+ [cytosol]. MAR05647, encoded by SLC7A6 or SLC7A5. PMID 14770309, 14770310. MetaNetX MNXR105659. Closed in the default model.
- glycine [extracellular] + Na+ [extracellular] + valine [cytosol] => glycine [cytosol] + Na+ [cytosol] + valine [extracellular]. MAR05598, encoded by SLC7A6 or SLC7A5. PMID 14770309, 14770310. MetaNetX MNXR105625. Closed in the default model.
- glycine [cytosol] + Na+ [extracellular] + tryptophan [extracellular] => glycine [extracellular] + Na+ [cytosol] + tryptophan [cytosol]. MAR05662, encoded by SLC7A6 or SLC7A5. PMID 14770309, 14770310. MetaNetX MNXR105674. Closed in the default model.
- glycine [extracellular] + Na+ [extracellular] + threonine [cytosol] => glycine [cytosol] + Na+ [cytosol] + threonine [extracellular]. MAR05599, encoded by SLC7A6 or SLC7A5. PMID 14770309, 14770310. MetaNetX MNXR105626. Closed in the default model.
- glycine [cytosol] + Na+ [extracellular] + phenylalanine [extracellular] => glycine [extracellular] + Na+ [cytosol] + phenylalanine [cytosol]. MAR05677, encoded by SLC7A6. PMID 14770309, 14770310. MetaNetX MNXR105689.
- glycine [extracellular] + homoserine [cytosol] + Na+ [extracellular] => glycine [cytosol] + homoserine [extracellular] + Na+ [cytosol]. MAR05600, encoded by SLC7A6 or SLC7A5. PMID 14770309, 14770310. MetaNetX MNXR105627. Closed in the default model.
- glycine [cytosol] + Na+ [extracellular] + tyrosine [extracellular] => glycine [extracellular] + Na+ [cytosol] + tyrosine [cytosol]. MAR05692, encoded by SLC7A6. PMID 14770309, 14770310. MetaNetX MNXR105704.
- glycine [extracellular] + isoleucine [cytosol] + Na+ [extracellular] => glycine [cytosol] + isoleucine [extracellular] + Na+ [cytosol]. MAR05601, encoded by SLC7A6 or SLC7A5. PMID 14770309, 14770310. MetaNetX MNXR105628. Closed in the default model.
- glycine [cytosol] + leucine [extracellular] + Na+ [extracellular] => glycine [extracellular] + leucine [cytosol] + Na+ [cytosol]. MAR05722, encoded by SLC7A6. PMID 14770309, 14770310. MetaNetX MNXR105729.
- glycine [extracellular] + lysine [cytosol] + Na+ [extracellular] => glycine [cytosol] + lysine [extracellular] + Na+ [cytosol]. MAR05827, encoded by SLC7A6. PMID 14770309, 14770310. MetaNetX MNXR105824.
- glycine [cytosol] + Na+ [extracellular] + proline [extracellular] => glycine [extracellular] + Na+ [cytosol] + proline [cytosol]. MAR05737, encoded by SLC7A6. PMID 14770309, 14770310. MetaNetX MNXR105744.
- glycine [extracellular] + histidine [cytosol] + Na+ [extracellular] => glycine [cytosol] + histidine [extracellular] + Na+ [cytosol]. MAR05830, encoded by SLC7A6. PMID 14770309, 14770310. MetaNetX MNXR105827.
- glycine [cytosol] + Na+ [extracellular] + valine [extracellular] => glycine [extracellular] + Na+ [cytosol] + valine [cytosol]. MAR05767, encoded by SLC7A6. PMID 14770309, 14770310. MetaNetX MNXR105769.
- glycine [extracellular] + H+ [extracellular] => glycine [cytosol] + H+ [cytosol]. MAR06371, encoded by SLC36A1 or SLC36A4 or SLC36A3 or SLC36A2. PMID 12748860. Rhea 28901, 28899; MetaNetX MNXR100368. Closed in the default model.
- glycine [cytosol] + Na+ [extracellular] + threonine [extracellular] => glycine [extracellular] + Na+ [cytosol] + threonine [cytosol]. MAR05782, encoded by SLC7A6. PMID 14770309, 14770310. MetaNetX MNXR105784.
- D-alanine [cytosol] + glycine [extracellular] <=> D-alanine [extracellular] + glycine [cytosol]. MAR07644, encoded by SLC7A10 and SLC3A2. MetaNetX MNXR95686.
- D-alanine [extracellular] + H+ [extracellular] => D-alanine [cytosol] + H+ [cytosol]. MAR07645, encoded by SLC36A1. Rhea 28905, 28903; MetaNetX MNXR97135. Closed in the default model.
- D-alanine [cytosol] + glutamine [extracellular] => D-alanine [extracellular] + glutamine [cytosol]. MAR07643, encoded by SLC7A10 and SLC3A2. MetaNetX MNXR95685. Closed in the default model.
- D-alanine [extracellular] => D-alanine [cytosol]. MAR09190, encoded by SLC7A10 and SLC3A2. Closed in the default model.
- D-alanine [cytosol] => D-alanine [peroxisome]. MAR07646, encoded by SLC36A1. MetaNetX MNXR95702. Closed in the default model.
- glutamine [cytosol] + valine [extracellular] => glutamine [extracellular] + valine [cytosol]. MAR05496, encoded by SLC7A5. PMID 14770309, 14770310. MetaNetX MNXR105536. Closed in the default model.
- glutamine [extracellular] + leucine [cytosol] + Na+ [extracellular] => glutamine [cytosol] + leucine [extracellular] + Na+ [cytosol]. MAR05625, encoded by SLC7A6 or SLC7A5. PMID 14770309, 14770310. MetaNetX MNXR105644. Closed in the default model.
- glutamine [cytosol] + threonine [extracellular] => glutamine [extracellular] + threonine [cytosol]. MAR05497, encoded by SLC7A5 or SLC7A10 or SLC3A2. PMID 14770309, 14770310. MetaNetX MNXR104840. Closed in the default model.
- glutamine [extracellular] + Na+ [extracellular] + proline [cytosol] => glutamine [cytosol] + Na+ [cytosol] + proline [extracellular]. MAR05626, encoded by SLC7A6 or SLC7A5. PMID 14770309, 14770310. MetaNetX MNXR105645. Closed in the default model.
- glutamine [cytosol] + homoserine [extracellular] => glutamine [extracellular] + homoserine [cytosol]. MAR05498, encoded by SLC7A5. PMID 14770309, 14770310. MetaNetX MNXR105537. Closed in the default model.
- glutamine [extracellular] + Na+ [extracellular] + valine [cytosol] => glutamine [cytosol] + Na+ [cytosol] + valine [extracellular]. MAR05628, encoded by SLC7A6 or SLC7A5. PMID 14770309, 14770310. MetaNetX MNXR105646. Closed in the default model.
- glutamine [cytosol] + isoleucine [extracellular] => glutamine [extracellular] + isoleucine [cytosol]. MAR05499, encoded by SLC7A5. PMID 14770309, 14770310. MetaNetX MNXR105538. Closed in the default model.
- glutamine [extracellular] + Na+ [extracellular] + threonine [cytosol] => glutamine [cytosol] + Na+ [cytosol] + threonine [extracellular]. MAR05629, encoded by SLC7A6 or SLC1A5. PMID 14770309, 14770310. MetaNetX MNXR100255.
- glutamine [cytosol] + Na+ [extracellular] + serine [extracellular] => glutamine [extracellular] + Na+ [cytosol] + serine [cytosol]. MAR05634, encoded by SLC7A6 or SLC1A5. PMID 14770309, 14770310. MetaNetX MNXR104340.
- glutamine [extracellular] + homoserine [cytosol] + Na+ [extracellular] => glutamine [cytosol] + homoserine [extracellular] + Na+ [cytosol]. MAR05630, encoded by SLC7A6 or SLC7A5. PMID 14770309, 14770310. MetaNetX MNXR105647. Closed in the default model.
- glutamine [cytosol] + methionine [extracellular] + Na+ [extracellular] => glutamine [extracellular] + methionine [cytosol] + Na+ [cytosol]. MAR05649, encoded by SLC7A6 or SLC7A5. PMID 14770309, 14770310. MetaNetX MNXR105661. Closed in the default model.
- glutamine [extracellular] + isoleucine [cytosol] + Na+ [extracellular] => glutamine [cytosol] + isoleucine [extracellular] + Na+ [cytosol]. MAR05631, encoded by SLC7A6 or SLC7A5. PMID 14770309, 14770310. MetaNetX MNXR105648. Closed in the default model.
- glutamine [cytosol] + Na+ [extracellular] + tryptophan [extracellular] => glutamine [extracellular] + Na+ [cytosol] + tryptophan [cytosol]. MAR05664, encoded by SLC7A6 or SLC7A5. PMID 14770309, 14770310. MetaNetX MNXR105676. Closed in the default model.
- glutamine [extracellular] + lysine [cytosol] + Na+ [extracellular] => glutamine [cytosol] + lysine [extracellular] + Na+ [cytosol]. MAR05837, encoded by SLC7A6. PMID 14770309, 14770310. MetaNetX MNXR105834.
- glutamine [cytosol] + Na+ [extracellular] + phenylalanine [extracellular] => glutamine [extracellular] + Na+ [cytosol] + phenylalanine [cytosol]. MAR05679, encoded by SLC7A6. PMID 14770309, 14770310. MetaNetX MNXR105691.
- glutamine [extracellular] + Na+ [extracellular] + ornithine [cytosol] => glutamine [cytosol] + Na+ [cytosol] + ornithine [extracellular]. MAR05839, encoded by SLC7A6. PMID 14770309, 14770310. MetaNetX MNXR105836.
- glutamine [cytosol] + Na+ [extracellular] + tyrosine [extracellular] => glutamine [extracellular] + Na+ [cytosol] + tyrosine [cytosol]. MAR05694, encoded by SLC7A6. PMID 14770309, 14770310. MetaNetX MNXR105706.
- glutamine [extracellular] + histidine [cytosol] + Na+ [extracellular] => glutamine [cytosol] + histidine [extracellular] + Na+ [cytosol]. MAR05840, encoded by SLC7A6. PMID 14770309, 14770310. MetaNetX MNXR105837.
- glutamine [cytosol] + leucine [extracellular] + Na+ [extracellular] => glutamine [extracellular] + leucine [cytosol] + Na+ [cytosol]. MAR05724, encoded by SLC7A6. PMID 14770309, 14770310. MetaNetX MNXR105731.
- glutamine [extracellular] + H+ [cytosol] + Na+ [extracellular] => glutamine [cytosol] + H+ [extracellular] + Na+ [cytosol]. MAR06380, encoded by SLC38A5 or SLC38A1 or SLC38A2 or SLC38A4 or SLC6A14. PMID 12845534. MetaNetX MNXR100261. Closed in the default model.
- glutamine [cytosol] + Na+ [extracellular] + proline [extracellular] => glutamine [extracellular] + Na+ [cytosol] + proline [cytosol]. MAR05739, encoded by SLC7A6. PMID 14770309, 14770310. MetaNetX MNXR105746.
- D-serine [cytosol] + glutamine [extracellular] => D-serine [extracellular] + glutamine [cytosol]. MAR08733, encoded by SLC7A10 and SLC3A2. MetaNetX MNXR104336. Closed in the default model.
- D-serine [extracellular] => D-serine [cytosol]. MAR09191, encoded by SLC7A10 and SLC3A2. Rhea 29457, 29455. Closed in the default model.
- D-serine [cytosol] + glycine [extracellular] => D-serine [extracellular] + glycine [cytosol]. MAR08734, encoded by SLC7A10 and SLC3A2. MetaNetX MNXR104337. Closed in the default model.
- glycine [cytosol] + homoserine [extracellular] + Na+ [extracellular] => glycine [extracellular] + homoserine [cytosol] + Na+ [cytosol]. MAR05797, encoded by SLC7A6. PMID 14770309, 14770310. MetaNetX MNXR105794.
- glycine [extracellular] + H+ [cytosol] + Na+ [extracellular] => glycine [cytosol] + H+ [extracellular] + Na+ [cytosol]. MAR09606, encoded by SLC38A5. Closed in the default model.
- glycine [cytosol] + isoleucine [extracellular] + Na+ [extracellular] => glycine [extracellular] + isoleucine [cytosol] + Na+ [cytosol]. MAR05812, encoded by SLC7A6. PMID 14770309, 14770310. MetaNetX MNXR105809.
- chloride [extracellular] + glycine [extracellular] + Na+ [extracellular] => chloride [cytosol] + glycine [cytosol] + Na+ [cytosol]. MAR09616, encoded by SLC6A5 or SLC6A9. Closed in the default model.
- glycine [cytosol] + lysine [extracellular] => glycine [extracellular] + lysine [cytosol]. MAR05907, encoded by SLC7A9 and SLC7A6 and SLC3A1. PMID 14770309, 14770310. MetaNetX MNXR105903.
- lysine [cytosol] + ornithine [extracellular] => lysine [extracellular] + ornithine [cytosol]. MAR05579, encoded by SLC7A6 or SLC7A5. PMID 14770309, 14770310. MetaNetX MNXR105607. Closed in the default model.
- lysine [extracellular] => lysine [cytosol]. MAR05071, encoded by SLC7A2 or SLC38A4 or SLC7A1 or SLC7A3. PMID 17466261, 7718542, 10049700, 10072483, 10391915, 10574970, 11004451, 11311135, 11389679, 11557028, 11564694, 11742812, 11827462, 12117417, 12824232, 14574404, 14770310, 7690540, 9751058, 9759917, 12883891, 16288981, 1904693, 4424190, 6432599, 9868191, 15465786, 16082501. MetaNetX MNXR101269. Closed in the default model.
- lysine [cytosol] + Na+ [extracellular] + serine [extracellular] => lysine [extracellular] + Na+ [cytosol] + serine [cytosol]. MAR05842, encoded by SLC7A6 or SLC3A1 or SLC7A7. PMID 14770309, 14770310. MetaNetX MNXR104345. Closed in the default model.
- histidine [cytosol] + lysine [extracellular] => histidine [extracellular] + lysine [cytosol]. MAR05580, encoded by SLC7A6 or SLC7A5. PMID 14770309, 14770310. MetaNetX MNXR105608. Closed in the default model.
- histidine [extracellular] + Na+ [extracellular] => histidine [cytosol] + Na+ [cytosol]. MAR05333, encoded by SLC38A2 or SLC38A4 or SLC6A14. PMID 10823827, 12845534. MetaNetX MNXR100646. Closed in the default model.
- histidine [cytosol] => histidine [extracellular]. MAR05070, encoded by (SLC7A8 and SLC3A2) or SLC7A2 or SLC7A5 or SLC36A1 or SLC7A1 or SLC43A1 or SLC7A7 or SLC7A3 or SLC43A2. PMID 14770310, 11004451, 15465786, 16082501, 17466261, 7718542, 10049700, 10072483, 10391915, 10574970, 11311135, 11389679, 11557028, 11564694, 11742812, 11827462, 12117417, 12824232, 14574404, 7690540, 9751058, 9759917, 12883891, 16288981, 1904693, 4424190, 6432599, 9868191. MetaNetX MNXR100649. Closed in the default model.
- H+ [cytosol] + histidine [extracellular] + 2 Na+ [extracellular] => H+ [extracellular] + histidine [cytosol] + 2 Na+ [cytosol]. MAR05335, encoded by SLC38A3. MetaNetX MNXR100648. Closed in the default model.
- histidine [cytosol] + ornithine [extracellular] => histidine [extracellular] + ornithine [cytosol]. MAR05585, encoded by SLC7A6 or SLC7A5. PMID 14770309, 14770310. MetaNetX MNXR105612. Closed in the default model.
- glycine [cytosol] + histidine [extracellular] => glycine [extracellular] + histidine [cytosol]. MAR05955, encoded by SLC7A9 and SLC7A6 and SLC3A1. PMID 14770309, 14770310. MetaNetX MNXR105949.
- histidine [cytosol] + Na+ [extracellular] + serine [extracellular] => histidine [extracellular] + Na+ [cytosol] + serine [cytosol]. MAR05845, encoded by SLC7A6. PMID 14770309, 14770310. MetaNetX MNXR105841.
- alanine [cytosol] + histidine [extracellular] => alanine [extracellular] + histidine [cytosol]. MAR05956, encoded by SLC7A9 and SLC7A6 and SLC3A1. PMID 14770309, 14770310. MetaNetX MNXR105950.
- histidine [cytosol] + methionine [extracellular] + Na+ [extracellular] => histidine [extracellular] + methionine [cytosol] + Na+ [cytosol]. MAR05850, encoded by SLC7A6. PMID 14770309, 14770310. MetaNetX MNXR105846.
- glutamine [cytosol] + histidine [extracellular] => glutamine [extracellular] + histidine [cytosol]. MAR05957, encoded by SLC7A9 and SLC7A6 and SLC3A1. PMID 14770309, 14770310. MetaNetX MNXR105951.
- chloride [extracellular] + glutamine [extracellular] + 2 Na+ [extracellular] => chloride [cytosol] + glutamine [cytosol] + 2 Na+ [cytosol]. Transport of L-Glutamine by Atb0 Transporter, encoded by SLC6A14. PMID 18195088. MetaNetX MNXR100248.
- glutamine [cytosol] + Na+ [extracellular] + valine [extracellular] => glutamine [extracellular] + Na+ [cytosol] + valine [cytosol]. MAR05769, encoded by SLC7A6. PMID 14770309, 14770310. MetaNetX MNXR105771.
- chloride [extracellular] + glutamine [extracellular] + Na+ [extracellular] => chloride [cytosol] + glutamine [cytosol] + Na+ [cytosol]. Glutamine Transport by B0At3, encoded by CLTRN and SLC6A18. Closed in the default model.
- glutamine [cytosol] + Na+ [extracellular] + threonine [extracellular] => glutamine [extracellular] + Na+ [cytosol] + threonine [cytosol]. MAR05784, encoded by SLC7A6 or SLC1A5. PMID 14770309, 14770310. MetaNetX MNXR104839.
- Na+ [extracellular] + serine [extracellular] + threonine [cytosol] => Na+ [cytosol] + serine [cytosol] + threonine [extracellular]. MAR05644, encoded by SLC7A6 or SLC1A5 or SLC1A4. PMID 14770309, 14770310. MetaNetX MNXR104349. Closed in the default model.
- serine [cytosol] + tryptophan [extracellular] => serine [extracellular] + tryptophan [cytosol]. MAR05501, encoded by SLC7A5. PMID 14770309, 14770310. MetaNetX MNXR105540. Closed in the default model.
- serine [extracellular] => serine [cytosol]. MAR05079, encoded by (SLC7A8 and SLC3A2) or SLC7A2 or SLC7A5 or SLC36A1 or SLC7A10 or SLC7A1 or SLC43A1 or SLC7A7 or SLC7A3 or SLC43A2. PMID 12930836, 16288981, 911815, 10049700, 10574970, 11389679, 11557028, 11564694, 12824232, 14574404. MetaNetX MNXR104354. Closed in the default model.
- serine [cytosol] + tyrosine [extracellular] => serine [extracellular] + tyrosine [cytosol]. MAR05503, encoded by SLC7A5. PMID 14770309, 14770310. MetaNetX MNXR105542. Closed in the default model.
- methionine [cytosol] + serine [extracellular] => methionine [extracellular] + serine [cytosol]. MAR05500, encoded by SLC7A5. PMID 14770309, 14770310. MetaNetX MNXR105539. Closed in the default model.
- methionine [extracellular] + Na+ [extracellular] => methionine [cytosol] + Na+ [cytosol]. MAR05324, encoded by SLC6A15 or SLC38A1 or SLC38A2 or SLC38A4 or SLC6A19 or SLC22A5 or SLC6A14. PMID 12845534. MetaNetX MNXR101492. Closed in the default model.
- methionine [cytosol] => methionine [extracellular]. MAR05073, encoded by (SLC7A8 and SLC3A2) or SLC7A2 or SLC7A5 or SLC36A1 or SLC7A1 or SLC43A1 or SLC7A7 or SLC7A3 or SLC43A2. PMID 12930836, 16288981, 911815, 10049700, 10574970, 11389679, 11557028, 11564694, 12824232, 14574404. MetaNetX MNXR101493. Closed in the default model.
- leucine [cytosol] + methionine [extracellular] <=> leucine [extracellular] + methionine [cytosol]. MAR05516, encoded by SLC7A5 and SLC3A2. PMID 14770309, 14770310. MetaNetX MNXR101477.
- homoserine [cytosol] + leucine [extracellular] => homoserine [extracellular] + leucine [cytosol]. MAR05561, encoded by SLC7A5. PMID 14770309, 14770310. MetaNetX MNXR105591. Closed in the default model.
- glutamine [cytosol] + homoserine [extracellular] + Na+ [extracellular] => glutamine [extracellular] + homoserine [cytosol] + Na+ [cytosol]. MAR05799, encoded by SLC7A6. PMID 14770309, 14770310. MetaNetX MNXR105796.
- homoserine [cytosol] + serine [extracellular] => homoserine [extracellular] + serine [cytosol]. MAR05510, encoded by SLC7A5. PMID 14770309, 14770310. MetaNetX MNXR105549. Closed in the default model.
- homoserine [extracellular] + Na+ [extracellular] + serine [cytosol] => homoserine [cytosol] + Na+ [cytosol] + serine [extracellular]. MAR05800, encoded by SLC7A6. PMID 14770309, 14770310. MetaNetX MNXR105797.
- homoserine [cytosol] + methionine [extracellular] => homoserine [extracellular] + methionine [cytosol]. MAR05521, encoded by SLC7A5. PMID 14770309, 14770310. MetaNetX MNXR105559. Closed in the default model.
- homoserine [extracellular] + methionine [cytosol] + Na+ [extracellular] => homoserine [cytosol] + methionine [extracellular] + Na+ [cytosol]. MAR05801, encoded by SLC7A6. PMID 14770309, 14770310. MetaNetX MNXR105798.
- homoserine [cytosol] + tryptophan [extracellular] => homoserine [extracellular] + tryptophan [cytosol]. MAR05531, encoded by SLC7A5 or ABCA1. PMID 14770309, 14770310. MetaNetX MNXR105569. Closed in the default model.
- homoserine [extracellular] + Na+ [extracellular] + tryptophan [cytosol] => homoserine [cytosol] + Na+ [cytosol] + tryptophan [extracellular]. MAR05802, encoded by SLC7A6. PMID 14770309, 14770310. MetaNetX MNXR105799.
- homoserine [cytosol] + phenylalanine [extracellular] => homoserine [extracellular] + phenylalanine [cytosol]. MAR05540, encoded by SLC7A5 or ABCA1. PMID 14770309, 14770310. MetaNetX MNXR105572. Closed in the default model.
- homoserine [extracellular] + Na+ [extracellular] + phenylalanine [cytosol] => homoserine [cytosol] + Na+ [cytosol] + phenylalanine [extracellular]. MAR05803, encoded by SLC7A6. PMID 14770309, 14770310. MetaNetX MNXR105800.
- homoserine [cytosol] + tyrosine [extracellular] => homoserine [extracellular] + tyrosine [cytosol]. MAR05548, encoded by SLC7A5. PMID 14770309, 14770310. MetaNetX MNXR105579. Closed in the default model.
- homoserine [extracellular] + Na+ [extracellular] + tyrosine [cytosol] => homoserine [cytosol] + Na+ [cytosol] + tyrosine [extracellular]. MAR05804, encoded by SLC7A6. PMID 14770309, 14770310. MetaNetX MNXR105801.
- homoserine [cytosol] + proline [extracellular] => homoserine [extracellular] + proline [cytosol]. MAR05566, encoded by SLC7A5. PMID 14770309, 14770310. MetaNetX MNXR105595. Closed in the default model.
- cysteine [cytosol] + homoserine [extracellular] + Na+ [extracellular] => cysteine [extracellular] + homoserine [cytosol] + Na+ [cytosol]. MAR05805, encoded by SLC7A6. PMID 14770309, 14770310. MetaNetX MNXR105802.
- cysteine [extracellular] + Na+ [extracellular] => cysteine [cytosol] + Na+ [cytosol]. MAR06377, encoded by SLC6A15 or SLC1A5 or SLC1A4 or SLC38A4 or SLC6A19 or SLC6A14. PMID 12845534, 10823827, 11452978, 15632147. MetaNetX MNXR97028. Closed in the default model.
- cysteine [cytosol] + Na+ [extracellular] + valine [extracellular] => cysteine [extracellular] + Na+ [cytosol] + valine [cytosol]. MAR05775, encoded by SLC7A6. PMID 14770309, 14770310. MetaNetX MNXR105777.
- chloride [extracellular] + cysteine [extracellular] + 2 Na+ [extracellular] => chloride [cytosol] + cysteine [cytosol] + 2 Na+ [cytosol]. MAR09599, encoded by SLC6A9 or SLC6A14. Closed in the default model.